Generated by homology with MetaCyc database (JunGeng/Microbiota-D3): pentose phosphate pathway (non-oxidative branch)
Organism: Pseudoflavonifractor capillosus ATCC 29799
4 reactions and 3 genes.

1. transketolase;D-fructose 6-phosphate:D-glyceraldehyde-3-phosphate glycolaldehydetransferase (2TRANSKETO-RXN), EC 2.2.1.1
   D-erythrose 4-phosphate + D-xylulose 5-phosphate <=> beta-D-fructofuranose 6-phosphate + D-glyceraldehyde 3-phosphate  (system)
   Genes: WP_040648035.1

2. transketolase;sedoheptulose-7-phosphate:D-glyceraldehyde-3-phosphate glycoaldehyde transferase (1TRANSKETO-RXN), EC 2.2.1.1
   Sedoheptulose7-phosphate + D-glyceraldehyde 3-phosphate <=> ribose-5-phosphate + D-xylulose 5-phosphate  (system)
   Genes: WP_040648035.1

3. ribose-5-phosphate isomerase;ribose-5-phosphate isomerase A;ribose 5-phosphate isomerase (RIB5PISOM-RXN), EC 5.3.1.6
   ribose-5-phosphate <=> D-ribulose 5-phosphate  (system)
   Genes: WP_006573313.1

4. ribulose-phosphate 3-epimerase;ribulose phosphate 3-epimerase;pentose-5-phosphate 3-epimerase (RIBULP3EPIM-RXN), EC 5.1.3.1
   D-ribulose 5-phosphate <=> D-xylulose 5-phosphate  (system)
   Genes: WP_006570726.1